Organism: Mus musculus
Category: Metabolic
Propagated by homology from PW020882

Summary:
A triglyceride (TG, triacylglycerol, TAG, or triacylglyceride) is an ester derived from glycerol and three fatty acids. Triglycerides are the main constituents of body fat in humans and other animals, as well as vegetable fat. They are also present in the blood to enable the bidirectional transference of adipose fat and blood glucose from the liver, and are a major component of human skin oils. (Wikipedia) De novo biosynthesis of triglycerides is also known as the phosphatidic acid pathway, and it is mainly associated with the liver and adipose tissue. All membrane-localized enzymes are coloured dark green in the image. First, dihydroxyacetone phosphate (or glycerone phosphate) from glycolysis is used by the cytosolic enzyme glycerol-3-phosphate dehydrogenase [NAD(+)] to synthesize sn-glycerol 3-phosphate. Second, the mitochondrial outer membrane enzyme glycerol-3-phosphate acyltransferase esterifies an acyl-group to the sn-1 position of sn-glycerol 3-phosphate to form 1-acyl-sn-glycerol 3-phosphate (lysophosphatidic acid or LPA). The next three steps are localized to the endoplasmic reticulum membrane. The enzyme 1-acyl-sn-glycerol-3-phosphate acyltransferase converts LPA into phosphatidic acid (1,2-diacyl-sn-glycerol 3-phosphate) by esterifying an acyl-group to the sn-2 position of the glycerol backbone. Next, magnesium-dependent phosphatidate phosphatase catalyzes the conversion of phosphatidic acid into diacylglycerol. Last, the enzyme diacylglycerol O-acyltransferase synthesizes triacylglycerol from diacylglycerol and a fatty acyl-CoA.

Reactions among these elements:
1. Dihydroxyacetone phosphate + NADH => Glycerol 3-phosphate + NAD; catalyst: Glycerol-3-phosphate dehydrogenase [NAD(+)], cytoplasmic (Gpd1)
2. Docosanoyl-CoA + Glycerol 3-phosphate => Coenzyme A + LysoPA(22:0/0:0); catalyst: Glycerol-3-phosphate acyltransferase (Gpam)
3. LysoPA(22:0/0:0) + Eicosapentaenoyl-CoA => Coenzyme A + PA(22:0/20:5(5Z,8Z,11Z,14Z,17Z)); catalyst: 1-Acyl-sn-glycerol-3-phosphate acyltransferase
4. PA(22:0/20:5(5Z,8Z,11Z,14Z,17Z)) + Water => DG(22:0/20:5(5Z,8Z,11Z,14Z,17Z)/0:0) + Phosphate; catalyst: Phosphatidate phosphatase
5. DG(22:0/20:5(5Z,8Z,11Z,14Z,17Z)/0:0) + Tetracosanoyl-CoA   => TG(22:0/20:5(5Z,8Z,11Z,14Z,17Z)/24:0) + Coenzyme A; catalyst: Diacylglycerol O-acyltransferase

Proteins:
Glycerol-3-phosphate dehydrogenase [NAD(+)], cytoplasmic (Gpd1, P13707)

Metabolites:
Coenzyme A; DG(22:0/20:5(5Z,8Z,11Z,14Z,17Z)/0:0); Dihydroxyacetone phosphate; Docosanoyl-CoA; Eicosapentaenoyl-CoA; Glycerol 3-phosphate; Hydrogen Ion; LysoPA(22:0/0:0); NAD; NADH; PA(22:0/20:5(5Z,8Z,11Z,14Z,17Z)); Phosphate; Tetracosanoyl-CoA  ; TG(22:0/20:5(5Z,8Z,11Z,14Z,17Z)/24:0); Water

Pathway: De Novo Triacylglycerol Biosynthesis TG(22:0/20:5(5Z,8Z,11Z,14Z,17Z)/24:0) (PW136039)